Phycisphaera-mikurensis (paromita98/RECONSTRUCTION-OF-GENOME-SCALE-METABOLIC-MODEL): phenylethanol biosynthesis
Organism: Phycisphaera mikurensis
35 reactions.

1. Ethanol:NAD+ oxidoreductase, EC 1.1.1.1
   NAD + Ethanol <=> H+ + NADH + Acetaldehyde  (cytosol)

2. Glycerol:NAD+ oxidoreductase, EC 1.1.1.1
   NAD + Glycerol <=> H+ + NADH + D-Glyceraldehyde  (cytosol)

3. Retinol:NAD+ oxidoreductase, EC 1.1.1.1
   NAD + Retinol <=> H+ + NADH + Retinal  (cytosol)

4. Tryptamine:oxygen oxidoreductase(deaminating)(flavin-containing), EC 1.4.3.4, 1.4.3.9
   H2O + O2 + Tryptamine => H2O2 + NH3 + Indoleacetaldehyde  (cytosol)

5. Propane-1,3-diol:NAD+ 1-oxidoreductase, EC 1.1.1.1
   H+ + NADH + Propanal <=> NAD + Optal  (cytosol)

6. Tyramine:oxygen oxidoreductase(deaminating)(flavin-containing), EC 1.4.3.4, 1.4.3.9
   H2O + O2 + Tyramine => H2O2 + NH3 + 4-Hydroxyphenylacetaldehyde  (cytosol)

7. 4-Hydroxyphenylethanol:NAD+ oxidoreductase, EC 1.1.1.1
   NAD + Tyrosol <=> H+ + NADH + 4-Hydroxyphenylacetaldehyde  (cytosol)

8. Aminoacetone:oxygen oxidoreductase(deaminating)(flavin-containing), EC 1.4.3.4, 1.4.3.9
   H2O + O2 + Aminoacetone => H2O2 + NH3 + 2-Oxopropanal  (cytosol)

9. 4-[(1R)-2-Amino-1-hydroxyethyl]-1,2-benzenediol:oxygen oxidoreductase(deaminating)(flavin-containing), EC 1.4.3.4, 1.4.3.9
   H2O + O2 + Arterenol => H2O2 + NH3 + 3,4-Dihydroxymandelaldehyde  (cytosol)

10. 3,4-Dihydroxyphenylethyleneglycol:NAD+ oxidoreductase, EC 1.1.1.1
   NAD + 3,4-Dihydroxyphenylethyleneglycol <=> H+ + NADH + 3,4-Dihydroxymandelaldehyde  (cytosol)

11. Phenylethylalcohol:NAD+ oxidoreductase, EC 1.1.1.1
   NAD + 2-phenylethanol <=> H+ + NADH + alpha-Tolualdehyde  (cytosol)

12. Phenethylamine:oxygen oxidoreductase (deaminating), EC 1.4.3.4, 1.4.3.9
   H2O + O2 + Phenethylamine => H2O2 + NH3 + alpha-Tolualdehyde  (cytosol)

13. 5-Hydroxytryptamine:oxygen oxidoreductase(deaminating)(flavin-containing), EC 1.4.3.4, 1.4.3.9
   H2O + O2 + Serotonin => H2O2 + NH3 + 5-Hydroxyindoleacetaldehyde  (cytosol)

14. 4-[(1R)-1-Hydroxy-2-(methylamino)ethyl]-1,2-benzenediol:oxygen oxidoreductase(deaminating)(flavin-containing), EC 1.4.3.4, 1.4.3.9
   H2O + O2 + L-Adrenaline => H2O2 + Methanamine + 3,4-Dihydroxymandelaldehyde  (cytosol)

15. N-Acetylputrescine:oxygen oxidoreductase(deaminating)(flavin-containing), EC 1.4.3.4, 1.4.3.9
   H2O + O2 + N-Acetylputrescine => H2O2 + NH3 + N4-Acetylaminobutanal  (cytosol)

16. 4-(2-Aminoethyl)-1,2-benzenediol:oxygen oxidoreductase(deaminating)(flavin-containing), EC 1.4.3.4, 1.4.3.9
   H2O + O2 + Dopamine => H2O2 + NH3 + Protocatechuatealdehyde  (cytosol)

17. N-Methylhistamine:oxygen oxidoreductase (deaminating) (copper-containing), EC 1.4.3.4, 1.4.3.9
   H2O + O2 + 3-Methylhistamine => H2O2 + NH3 + Methylimidazoleacetaldehyde  (cytosol)

18. rxn03282, EC 1.1.1.1
   NAD + 5beta-Cholestane-3alpha,7alpha,26-triol <=> H+ + NADH + 3alpha,7alpha-Dihydroxy-5beta-cholestan-26-al  (cytosol)

19. 3-Methoxytyramine:oxygen oxidoreductase (deaminating) (copper-containing), EC 1.4.3.4, 1.4.3.9
   H2O + O2 + 3-Methoxytyramine => H2O2 + NH3 + 3-Methoxy-4-hydroxyphenylacetaldehyde  (cytosol)

20. L-Normetanephrine:oxygen oxidoreductase (deaminating) (copper-containing), EC 1.4.3.4, 1.4.3.9
   H2O + O2 + L-Normetanephrine => H2O2 + NH3 + 3-Methoxy-4-hydroxyphenylglycolaldehyde  (cytosol)

21. L-Metanephrine:oxygen oxidoreductase (deaminating) (flavin-containing), EC 1.4.3.4, 1.4.3.9
   H2O + O2 + L-Metanephrine => H2O2 + Methanamine + 3-Methoxy-4-hydroxyphenylglycolaldehyde  (cytosol)

22. 3-Hydroxykynurenamine:oxygen oxidoreductase(deaminating)(flavin-containing), EC 1.4.3.4, 1.4.3.9
   O2 + 3-Hydroxykynurenamine => H2O2 + NH3 + Quinoline-4,8-diol  (cytosol)

23. 5-Hydroxykynurenamine:oxygen oxidoreductase(deaminating)(flavin-containing), EC 1.4.3.4, 1.4.3.9
   O2 + 5-Hydroxykynurenamine => H2O2 + NH3 + Quinoline-4,6-diol  (cytosol)

24. 3-Methylbutanol:NAD(P) oxidoreductase, EC 1.1.1.1
   NAD + Isoamyl alcohol <=> H+ + NADH + 3-Methylbutanal  (cytosol)

25. 1-hydroxymethylnaphthalene:NAD+ oxidoreductase, EC 1.1.1.1
   NAD + 1-Naphthalenemethanol <=> H+ + NADH + 1-Naphthaldehyde  (cytosol)

26. (2-naphthyl)methanol:NAD+ oxidoreductase, EC 1.1.1.1
   NAD + (2-Naphthyl)methanol <=> H+ + NADH + 2-Naphthaldehyde  (cytosol)

27. Trichloroethanol:NAD+ oxidoreductase, EC 1.1.1.1
   H+ + NADH + Chloral hydrate => H2O + NAD + Trichloroethanol  (cytosol)

28. alcophosphamide:NAD+ oxidoreductase, EC 1.1.1.1
   H+ + NADH + Aldophosphamide <=> NAD + Alcophosphamide  (cytosol)

29. 2-phenyl-1,3-propanediol monocarbamate:NAD+ oxidoreductase, EC 1.1.1.1
   NAD + 2-Phenyl-1,3-propanediol monocarbamate <=> H+ + NADH + 3-Carbamoyl-2-phenylpropionaldehyde  (cytosol)

30. 4-hydroxy-5-phenyltetrahydro-1,3-oxazin-2-one:NAD+ oxidoreductase, EC 1.1.1.1
   NAD + 4-Hydroxy-5-phenyltetrahydro-1,3-oxazin-2-one <=> H+ + NADH + 5-Phenyl-1,3-oxazinane-2,4-dione  (cytosol)

31. didemethylcitalopram:oxygen oxidoreductase(deaminating)(flavin-containing), EC 1.4.3.4, 1.4.3.9
   H2O + O2 + Didemethylcitalopram => H2O2 + NH3 + Citalopram aldehyde  (cytosol)

32. Citalopram:oxygen oxidoreductase(deaminating)(flavin-containing), EC 1.4.3.4, 1.4.3.9
   H2O + O2 + Citalopram => H2O2 + Citalopram aldehyde + (CH3)2NH  (cytosol)

33. Demethylcitalopram:oxygen oxidoreductase(deaminating)(flavin-containing), EC 1.4.3.4, 1.4.3.9
   H2O + O2 + Demethylcitalopram => H2O2 + Methanamine + Citalopram aldehyde  (cytosol)

34. trans-3-Chloro-2-propene-1-ol:NAD+ oxidoreductase, EC 1.1.1.1
   NAD + trans-3-Chloro-2-propene-1-ol <=> H+ + NADH + 3-Chloroallyl aldehyde  (cytosol)

35. cis-3-Chloro-2-propene-1-ol:NAD+ oxidoreductase, EC 1.1.1.1
   NAD + cis-3-Chloro-2-propene-1-ol <=> H+ + NADH + cis-3-Chloroallyl aldehyde  (cytosol)